One subsystem of Oscillatoria-nigro-viridis (paromita98/RECONSTRUCTION-OF-GENOME-SCALE-METABOLIC-MODEL), a genome-scale metabolic model of an organism or community that the file does not name: 3 reactions and 9 genes.

1. ATP phosphohydrolase (protein-secreting), EC 7.1.2.2, 3.6.3.14
   H2O + ATP => Phosphate + H+ + ADP  (cytosol)
   Genes: (NC_019729_1_1818653_1817271 and NC_019729_1_2133507_2134922) or NC_019729_1_2067097_2065625 or NC_019729_1_3530914_3530168 or NC_019729_1_3712547_3711777 or NC_019729_1_4109895_4111391 or NC_019729_1_4946256_4947989 or NC_019729_1_5231534_5232694 or NC_019729_1_5794789_5793719
   KEGG R00086; MetaNetX MNXR96131

2. F(1)-ATPase, EC 7.1.2.2, 3.6.3.14
   Phosphate [cytosol] + ADP [cytosol] + 4 H+ [extracellular space] => H2O [cytosol] + 3 H+ [cytosol] + ATP [cytosol]
   Genes: NC_019729_1_1818653_1817271 and NC_019729_1_2133507_2134922
   MetaNetX MNXR96136

3. ATP synthase (three protons for one ATP), EC 7.1.2.2, 3.6.3.14
   H2O [cytosol] + 2 H+ [cytosol] + ATP [cytosol] => Phosphate [cytosol] + ADP [cytosol] + 3 H+ [extracellular space]
   Genes: NC_019729_1_1818653_1817271 and NC_019729_1_2133507_2134922

Subsystem: ATP biosynthesis